Metabolic pathways - Chitinimonas koreensis (part 3 of 7)
KEGG pathway cks01100
Organism: Chitinimonas koreensis (Prokaryotes > Bacteria > Betaproteobacteria > Chitinimonas)
The steps and any description are KEGG's general ones. This genome's genes are matched to them by orthology.

[Lipoic acid biosynthesis, plants and bacteria, octanoyl-ACP => dihydrolipoyl-E2/H (module M00881, complete in this genome)]
(1) Octanoyl-[acp] <=> [Lipoyl-carrier protein E2]-N6-octanoyl-L-lysine. Octanoyl-[acp] + Lipoyl-carrier protein E2 <=> [Lipoyl-carrier protein E2]-N6-octanoyl-L-lysine + Acyl-carrier protein (R12427, EC 2.3.1.181). Catalysed by lipoyl(octanoyl) transferase: lipB (H9L41_04495).
(2) [Lipoyl-carrier protein E2]-N6-octanoyl-L-lysine <=> Enzyme N6-(dihydrolipoyl)lysine. [Lipoyl-carrier protein E2]-N6-octanoyl-L-lysine + [Fe-S] cluster scaffold protein carrying a [4Fe-4S]2+ cluster + 2 S-Adenosyl-L-methionine + 2 Reduced [2Fe-2S] ferredoxin + 8 H+ <=> Enzyme N6-(dihydrolipoyl)lysine + [Fe-S] cluster scaffold protein + 2 Hydrogen sulfide + 4 Fe2+ + 2 L-Methionine + 2 5'-Deoxyadenosine + 2 Oxidized [2Fe-2S] ferredoxin (R12423, EC 2.8.1.8). Catalysed by lipoyl synthase: lipA (H9L41_04500).
(3) From the substrate of step 1: Octanoyl-[acp] <=> [Glycine cleavage system H]-N6-octanoyl-L-lysine. Octanoyl-[acp] + Glycine cleavage system H <=> [Glycine cleavage system H]-N6-octanoyl-L-lysine + Acyl-carrier protein (R12428, EC 2.3.1.181). Catalysed by lipoyl(octanoyl) transferase: lipB.
(4) [Glycine cleavage system H]-N6-octanoyl-L-lysine <=> Dihydrolipoylprotein. [Glycine cleavage system H]-N6-octanoyl-L-lysine + [Fe-S] cluster scaffold protein carrying a [4Fe-4S]2+ cluster + 2 S-Adenosyl-L-methionine + 2 Reduced [2Fe-2S] ferredoxin + 8 H+ <=> Dihydrolipoylprotein + [Fe-S] cluster scaffold protein + 2 Hydrogen sulfide + 4 Fe2+ + 2 L-Methionine + 2 5'-Deoxyadenosine + 2 Oxidized [2Fe-2S] ferredoxin (R12424, EC 2.8.1.8). Catalysed by lipoyl synthase: lipA.

[Hydroxyproline degradation, trans-4-hydroxy-L-proline => 2-oxoglutarate (module M00948, complete in this genome)]
(1) Hydroxyproline <=> cis-4-Hydroxy-D-proline (R03296, EC 5.1.1.8). Catalysed by 4-hydroxyproline epimerase: H9L41_09385.
(2) cis-4-Hydroxy-D-proline <=> 1-Pyrroline-4-hydroxy-2-carboxylate. cis-4-Hydroxy-D-proline + Acceptor <=> 1-Pyrroline-4-hydroxy-2-carboxylate + Reduced acceptor (R11428, EC 1.5.99.-). Catalysed by D-hydroxyproline dehydrogenase subunit beta: H9L41_09380; D-hydroxyproline dehydrogenase subunit alpha: H9L41_09370; D-hydroxyproline dehydrogenase subunit gamma: H9L41_09375.
(3) 1-Pyrroline-4-hydroxy-2-carboxylate <=> 2,5-Dioxopentanoate. 1-Pyrroline-4-hydroxy-2-carboxylate + H2O <=> 2,5-Dioxopentanoate + Ammonia (R02280, EC 3.5.4.22). Catalysed by 1-pyrroline-4-hydroxy-2-carboxylate deaminase: H9L41_09365.
(4) 2,5-Dioxopentanoate <=> 2-Oxoglutarate. 2,5-Dioxopentanoate + NADP+ + H2O <=> 2-Oxoglutarate + NADPH + H+ (R00264, EC 1.2.1.26). Catalysed by 2,5-dioxopentanoate dehydrogenase: H9L41_09360.

[Guanine ribonucleotide degradation, GMP => Urate (module M00959, complete in this genome)]
(1) GMP <=> Guanosine. GMP + H2O <=> Guanosine + Orthophosphate (R01227, EC 3.1.3.5). Catalysed by 5'-nucleotidase: H9L41_15030; 5'/3'-nucleotidase: surE.
(2) Guanosine <=> Guanine. Guanosine + Orthophosphate <=> Guanine + alpha-D-Ribose 1-phosphate (R02147, EC 2.4.2.1). Catalysed by purine-nucleoside/S-methyl-5'-thioadenosine phosphorylase / adenosine deaminase: pgeF; purine/pyrimidine-nucleoside phosphorylase: H9L41_19955.
(3) Guanine <=> Xanthine. Guanine + H2O <=> Xanthine + Ammonia (R01676, EC 3.5.4.3). Catalysed by guanine deaminase: guaD (H9L41_12830).
(4) Xanthine <=> Urate. Reaction R02103 (xdhA, xdhB), as in step 7 of module M00958.

[UDP-MurNAc biosynthesis, anhMurNAc => UDP-MurNAc (module M00996, complete in this genome)]
(1) 1,6-Anhydro-N-acetyl-beta-muramate <=> N-Acetylmuramic acid 6-phosphate. ATP + 1,6-Anhydro-N-acetyl-beta-muramate + H2O <=> ADP + N-Acetylmuramic acid 6-phosphate (R12755, EC 2.7.1.170). Catalysed by anhydro-N-acetylmuramic acid kinase: H9L41_13955.
(2) N-Acetylmuramic acid 6-phosphate <=> N-Acetylmuramate. N-Acetylmuramic acid 6-phosphate + H2O <=> N-Acetylmuramate + Orthophosphate (R11785, EC 3.1.3.105). Catalysed by N-acetyl-D-muramate 6-phosphate phosphatase: H9L41_11540.
(3) N-Acetylmuramate <=> N-Acetylmuramic acid alpha-1-phosphate. N-Acetylmuramate + ATP <=> N-Acetylmuramic acid alpha-1-phosphate + ADP (R11024, EC 2.7.1.221). Catalysed by N-acetylmuramate 1-kinase: H9L41_01200.
(4) N-Acetylmuramic acid alpha-1-phosphate <=> UDP-N-acetylmuramate. N-Acetylmuramic acid alpha-1-phosphate + UTP <=> UDP-N-acetylmuramate + Diphosphate (R11025, EC 2.7.7.99). Catalysed by N-acetyl-alpha-D-muramate 1-phosphate uridylyltransferase: H9L41_01220.

[Proline biosynthesis, glutamate => proline (module M00015, complete in this genome)]
(1) L-Glutamate <=> L-Glutamyl 5-phosphate. ATP + L-Glutamate <=> ADP + L-Glutamyl 5-phosphate (R00239, EC 2.7.2.11). Catalysed by glutamate 5-kinase: H9L41_23445.
(2) L-Glutamyl 5-phosphate <=> L-Glutamate 5-semialdehyde. L-Glutamate 5-semialdehyde + Orthophosphate + NADP+ <=> L-Glutamyl 5-phosphate + NADPH + H+ (R03313, EC 1.2.1.41). Catalysed by glutamate-5-semialdehyde dehydrogenase: H9L41_00965.
(3) L-Glutamate 5-semialdehyde <=> (S)-1-Pyrroline-5-carboxylate. L-Glutamate 5-semialdehyde <=> (S)-1-Pyrroline-5-carboxylate + H2O (R03314). Non-enzymatic.
(4) (S)-1-Pyrroline-5-carboxylate <=> L-Proline. L-Proline + NADP+ <=> (S)-1-Pyrroline-5-carboxylate + NADPH + H+ (R01251, EC 1.5.1.2). Catalysed by pyrroline-5-carboxylate reductase: H9L41_19395.

[Assimilatory nitrate reduction, nitrate => ammonia (module M00531, complete in this genome)]
(1) Nitrate <=> Nitrite. Nitrite + Acceptor + H2O <=> Nitrate + Reduced acceptor (R00798, EC 1.7.99.-). Catalysed by nitrate reductase / nitrite oxidoreductase, alpha subunit: H9L41_14855; nitrate reductase / nitrite oxidoreductase, beta subunit: narH (H9L41_14850); assimilatory nitrate reductase catalytic subunit: H9L41_05685; nitrate reductase gamma subunit: narI (H9L41_14840).
(2) Nitrite <=> Ammonia. Ammonia + 3 NAD+ + 2 H2O <=> Nitrite + 3 NADH + 3 H+ (R00787, EC 1.7.1.4). Catalysed by nitrite reductase [NAD(P)H] small subunit: nirD (H9L41_05690); nitrite reductase [NAD(P)H] large subunit: H9L41_05695. Alternatively: Ammonia + 3 NADP+ + 2 H2O <=> Nitrite + 3 NADPH + 3 H+ (R00789, EC 1.7.1.4). Catalysed by nitrite reductase [NAD(P)H] small subunit: nirD; nitrite reductase [NAD(P)H] large subunit: H9L41_05695.

[Arginine biosynthesis, ornithine => arginine (module M00844, complete in this genome)]
(1) Carbamoyl phosphate + L-Ornithine <=> L-Citrulline. Carbamoyl phosphate + L-Ornithine <=> Orthophosphate + L-Citrulline (R01398, EC 2.1.3.3). Catalysed by ornithine carbamoyltransferase: argF (H9L41_06355).
(2) L-Citrulline + L-Aspartate <=> N-(L-Arginino)succinate. ATP + L-Citrulline + L-Aspartate <=> AMP + Diphosphate + N-(L-Arginino)succinate (R01954, EC 6.3.4.5). Catalysed by argininosuccinate synthase: H9L41_18445.
(3) N-(L-Arginino)succinate <=> L-Arginine + Fumarate. N-(L-Arginino)succinate <=> Fumarate + L-Arginine (R01086, EC 4.3.2.1). Catalysed by argininosuccinate lyase: argH (H9L41_00575).

[GDP-Man biosynthesis, Fru-6P => GDP-Man (module M01000, complete in this genome)]
(1) D-Fructose 6-phosphate <=> D-Mannose 6-phosphate. D-Mannose 6-phosphate <=> D-Fructose 6-phosphate (R00772, EC 5.3.1.8). Catalysed by mannose-1-phosphate guanylyltransferase / mannose-6-phosphate isomerase: H9L41_14110.
(2) D-Mannose 6-phosphate <=> D-Mannose 1-phosphate (R01818, EC 5.4.2.8). Catalysed by phosphomannomutase: H9L41_14185.
(3) D-Mannose 1-phosphate <=> GDP-mannose. GTP + D-Mannose 1-phosphate <=> Diphosphate + GDP-mannose (R00885, EC 2.7.7.13). Catalysed by mannose-1-phosphate guanylyltransferase / mannose-6-phosphate isomerase: H9L41_14110.

[Cysteine biosynthesis, serine => cysteine (module M00021, complete in this genome)]
(1) L-Serine <=> O-Acetyl-L-serine. L-Serine + Acetyl-CoA <=> O-Acetyl-L-serine + CoA (R00586, EC 2.3.1.30). Catalysed by serine O-acetyltransferase: cysE (H9L41_07130), H9L41_18205.
(2) O-Acetyl-L-serine + Hydrogen sulfide <=> L-Cysteine. O-Acetyl-L-serine + Hydrogen sulfide <=> L-Cysteine + Acetate (R00897, EC 2.5.1.47). Catalysed by cysteine synthase: cysK (H9L41_05715).

[Glutathione biosynthesis, glutamate => glutathione (module M00118, complete in this genome)]
(1) L-Glutamate <=> gamma-L-Glutamyl-L-cysteine. ATP + L-Glutamate + L-Cysteine <=> ADP + Orthophosphate + gamma-L-Glutamyl-L-cysteine (R00894, EC 6.3.2.2). Catalysed by glutamate---cysteine ligase: gshA (H9L41_00335); glutamate---cysteine ligase / carboxylate-amine ligase: H9L41_12715.
(2) gamma-L-Glutamyl-L-cysteine <=> Glutathione. ATP + gamma-L-Glutamyl-L-cysteine + Glycine <=> ADP + Orthophosphate + Glutathione (R00497, EC 6.3.2.3). Catalysed by glutathione synthase: gshB (H9L41_00345).

[Proline degradation, proline => glutamate (module M00970, complete in this genome)]
(1) L-Proline <=> (S)-1-Pyrroline-5-carboxylate. L-Proline + Quinone <=> (S)-1-Pyrroline-5-carboxylate + Hydroquinone (R01253, EC 1.5.5.2). Catalysed by RHH-type transcriptional regulator, proline utilization regulon repressor / proline dehydrogenase / delta 1-pyrroline-5-carboxylate dehydrogenase: putA (H9L41_17835).
(2) (S)-1-Pyrroline-5-carboxylate <=> L-Glutamate 5-semialdehyde. L-Glutamate 5-semialdehyde <=> (S)-1-Pyrroline-5-carboxylate + H2O (R03314). Non-enzymatic.
(3) L-Glutamate 5-semialdehyde <=> L-Glutamate. L-Glutamate 5-semialdehyde + NADP+ + H2O <=> L-Glutamate + NADPH + H+ (R13148, EC 1.2.1.88). Catalysed by RHH-type transcriptional regulator, proline utilization regulon repressor / proline dehydrogenase / delta 1-pyrroline-5-carboxylate dehydrogenase: putA.

[UDP-GlcA/GalA biosynthesis, UDP-Glc => UDP-GlcA => UDP-GalA (module M00999, complete in this genome)]
(1) UDP-glucose <=> UDP-glucuronate. UDP-glucose + H2O + 2 NAD+ <=> UDP-glucuronate + 2 NADH + 2 H+ (R00286, EC 1.1.1.22). Catalysed by UDPglucose 6-dehydrogenase: H9L41_15205.
(2) UDP-glucuronate <=> UDP-D-galacturonate (R01385, EC 5.1.3.6). Catalysed by UDP-glucuronate 4-epimerase: H9L41_00700.

[Tetrahydrofolate biosynthesis, GTP => THF (module M00126, partly present)]
(1) GTP <=> Formamidopyrimidine nucleoside triphosphate. Reaction R00428 (H9L41_06795, H9L41_03975), as in step 1 of module M00988.
(2) Formamidopyrimidine nucleoside triphosphate <=> 2,5-Diaminopyrimidine nucleoside triphosphate. Reaction R05046 (H9L41_06795, H9L41_03975), as in step 2 of module M00988.
(3) 2,5-Diaminopyrimidine nucleoside triphosphate <=> 2,5-Diamino-6-(5'-triphosphoryl-3',4'-trihydroxy-2'-oxopentyl)-amino-4-oxopyrimidine. Reaction R05048 (H9L41_06795, H9L41_03975), as in step 3 of module M00988.
(4) 2,5-Diamino-6-(5'-triphosphoryl-3',4'-trihydroxy-2'-oxopentyl)-amino-4-oxopyrimidine <=> 7,8-Dihydroneopterin 3'-triphosphate. Reaction R04639 (H9L41_06795, H9L41_03975), as in step 4 of module M00988.
(5) 7,8-Dihydroneopterin 3'-triphosphate <=> Dihydroneopterin phosphate. Reaction R04638. No gene is listed for this step.
(6) Dihydroneopterin phosphate <=> 7,8-Dihydroneopterin. Reaction R04621. No gene is listed for this step.
(7) 7,8-Dihydroneopterin <=> 6-(Hydroxymethyl)-7,8-dihydropterin. 7,8-Dihydroneopterin <=> Glycolaldehyde + 6-(Hydroxymethyl)-7,8-dihydropterin (R03504, EC 4.1.2.25). Catalysed by 7,8-dihydroneopterin aldolase/epimerase/oxygenase: folB (H9L41_15135).
(8) 6-(Hydroxymethyl)-7,8-dihydropterin <=> 6-Hydroxymethyl-7,8-dihydropterin diphosphate. ATP + 6-(Hydroxymethyl)-7,8-dihydropterin <=> AMP + 6-Hydroxymethyl-7,8-dihydropterin diphosphate (R03503, EC 2.7.6.3). Catalysed by 2-amino-4-hydroxy-6-hydroxymethyldihydropteridine diphosphokinase: folK (H9L41_20470).
(9) From the product of step 7: 6-(Hydroxymethyl)-7,8-dihydropterin <=> Dihydropteroate. 6-(Hydroxymethyl)-7,8-dihydropterin + 4-Aminobenzoate <=> Dihydropteroate + H2O (R03066, EC 2.5.1.15). Catalysed by dihydropteroate synthase: folP (H9L41_04155).
(10) From the product of step 8: 6-Hydroxymethyl-7,8-dihydropterin diphosphate <=> Dihydropteroate. 6-Hydroxymethyl-7,8-dihydropterin diphosphate + 4-Aminobenzoate <=> Diphosphate + Dihydropteroate (R03067, EC 2.5.1.15). Catalysed by dihydropteroate synthase: folP.
(11) Dihydropteroate <=> Dihydrofolate. ATP + Dihydropteroate + L-Glutamate <=> ADP + Orthophosphate + Dihydrofolate (R02237, EC 6.3.2.12, 6.3.2.17). Catalysed by dihydrofolate synthase / folylpolyglutamate synthase: folC (H9L41_13700).
(12) Dihydrofolate <=> Tetrahydrofolate. Tetrahydrofolate + NAD+ <=> Dihydrofolate + NADH + H+ (R00936, EC 1.5.1.3). Catalysed by dihydrofolate reductase: folA (H9L41_07900). Alternatively: Tetrahydrofolate + NADP+ <=> Dihydrofolate + NADPH + H+ (R00939, EC 1.5.1.3). Catalysed by dihydrofolate reductase: folA.

[Citrate cycle (TCA cycle, Krebs cycle) (module M00009, partly present)]
(1) Acetyl-CoA + Oxaloacetate <=> Citrate. Reaction R00351 (gltA, H9L41_13985, prpC), as in step 1 of module M00010.
(2) Citrate <=> Isocitrate. Reaction R01325 (acnB, acnA), as in step 2 of module M00010. Then: Reaction R01900 (acnB, acnA), as in step 2 of module M00010. Alternatively: Reaction R01324 (acnB, acnA), as in step 2 of module M00010.
(3) Isocitrate <=> 2-Oxoglutarate. Reaction R01899 (icd), as in step 3 of module M00010. Then: Reaction R00268 (icd), as in step 3 of module M00010. Alternatively: Reaction R00267 (icd), as in step 3 of module M00010.
(4) 2-Oxoglutarate + Enzyme N6-(lipoyl)lysine => [Dihydrolipoyllysine-residue succinyltransferase] S-succinyldihydrolipoyllysine. 2-Oxoglutarate + Thiamin diphosphate <=> 3-Carboxy-1-hydroxypropyl-ThPP + CO2 (R00621, EC 1.2.4.2). Catalysed by 2-oxoglutarate dehydrogenase E1 component: H9L41_13820. Then: 3-Carboxy-1-hydroxypropyl-ThPP + Enzyme N6-(lipoyl)lysine <=> [Dihydrolipoyllysine-residue succinyltransferase] S-succinyldihydrolipoyllysine + Thiamin diphosphate (R03316, EC 1.2.4.2). Catalysed by 2-oxoglutarate dehydrogenase E1 component: H9L41_13820. Alternatively: 2-Oxoglutarate + Enzyme N6-(lipoyl)lysine <=> [Dihydrolipoyllysine-residue succinyltransferase] S-succinyldihydrolipoyllysine + CO2 (R01700, EC 1.2.4.2). Catalysed by 2-oxoglutarate dehydrogenase E1 component: H9L41_13820.
(5) [Dihydrolipoyllysine-residue succinyltransferase] S-succinyldihydrolipoyllysine => Succinyl-CoA + Enzyme N6-(dihydrolipoyl)lysine. Succinyl-CoA + Enzyme N6-(dihydrolipoyl)lysine <=> CoA + [Dihydrolipoyllysine-residue succinyltransferase] S-succinyldihydrolipoyllysine (R02570, EC 2.3.1.61). Catalysed by 2-oxoglutarate dehydrogenase E2 component (dihydrolipoamide succinyltransferase): odhB (H9L41_13815).
(6) Enzyme N6-(dihydrolipoyl)lysine <=> Enzyme N6-(lipoyl)lysine. Enzyme N6-(dihydrolipoyl)lysine + NAD+ <=> Enzyme N6-(lipoyl)lysine + NADH + H+ (R07618, EC 1.8.1.4). Catalysed by dihydrolipoyl dehydrogenase: lpdA.
(7) Succinyl-CoA <=> Succinate. ATP + Succinate + CoA <=> ADP + Orthophosphate + Succinyl-CoA (R00405, EC 6.2.1.5). Catalysed by succinyl-CoA synthetase alpha subunit: sucD (H9L41_13800); succinyl-CoA synthetase beta subunit: sucC (H9L41_13805).
(8) Succinate <=> Fumarate. Quinone + Succinate <=> Hydroquinone + Fumarate (R02164, EC 1.3.5.1). Catalysed by succinate dehydrogenase flavoprotein subunit: sdhA (H9L41_13840); succinate dehydrogenase iron-sulfur subunit: H9L41_13835; succinate dehydrogenase cytochrome b subunit: sdhC (H9L41_13850); succinate dehydrogenase membrane anchor subunit: sdhD (H9L41_13845).
(9) Fumarate <=> (S)-Malate. (S)-Malate <=> Fumarate + H2O (R01082, EC 4.2.1.2). Catalysed by fumarate hydratase, class I: H9L41_17555; fumarate hydratase, class II: fumC (H9L41_03585).
(10) (S)-Malate <=> Oxaloacetate. Reaction R00342 or R00361. No gene is listed for this step.

[Histidine biosynthesis, PRPP => histidine (module M00026, partly present)]
(1) 5-Phospho-alpha-D-ribose 1-diphosphate <=> 1-(5-Phospho-D-ribosyl)-ATP. 1-(5-Phospho-D-ribosyl)-ATP + Diphosphate <=> ATP + 5-Phospho-alpha-D-ribose 1-diphosphate (R01071, EC 2.4.2.17). Catalysed by ATP phosphoribosyltransferase: H9L41_21330; ATP phosphoribosyltransferase regulatory subunit: H9L41_17265.
(2) 1-(5-Phospho-D-ribosyl)-ATP <=> Phosphoribosyl-AMP. 1-(5-Phospho-D-ribosyl)-ATP + H2O <=> Phosphoribosyl-AMP + Diphosphate (R04035, EC 3.6.1.31). Catalysed by phosphoribosyl-ATP pyrophosphohydrolase: H9L41_21290.
(3) Phosphoribosyl-AMP <=> 5-(5-Phospho-D-ribosylaminoformimino)-1-(5-phosphoribosyl)-imidazole-4-carboxamide. Phosphoribosyl-AMP + H2O <=> 5-(5-Phospho-D-ribosylaminoformimino)-1-(5-phosphoribosyl)-imidazole-4-carboxamide (R04037, EC 3.5.4.19). Catalysed by phosphoribosyl-AMP cyclohydrolase: hisI (H9L41_21295).
(4) 5-(5-Phospho-D-ribosylaminoformimino)-1-(5-phosphoribosyl)-imidazole-4-carboxamide <=> N-(5'-Phospho-D-1'-ribulosylformimino)-5-amino-1-(5''-phospho-D-ribosyl)-4-imidazolecarboxamide (R04640, EC 5.3.1.16). Catalysed by phosphoribosylformimino-5-aminoimidazole carboxamide ribotide isomerase: hisA (H9L41_21305).
(5) N-(5'-Phospho-D-1'-ribulosylformimino)-5-amino-1-(5''-phospho-D-ribosyl)-4-imidazolecarboxamide <=> D-erythro-1-(Imidazol-4-yl)glycerol 3-phosphate. N-(5'-Phospho-D-1'-ribulosylformimino)-5-amino-1-(5''-phospho-D-ribosyl)-4-imidazolecarboxamide + L-Glutamine <=> D-erythro-1-(Imidazol-4-yl)glycerol 3-phosphate + 1-(5'-Phosphoribosyl)-5-amino-4-imidazolecarboxamide + L-Glutamate (R04558, EC 4.3.2.10). Catalysed by imidazole glycerol-phosphate synthase subunit HisF: hisF (H9L41_21300).
(6) D-erythro-1-(Imidazol-4-yl)glycerol 3-phosphate <=> 3-(Imidazol-4-yl)-2-oxopropyl phosphate. D-erythro-1-(Imidazol-4-yl)glycerol 3-phosphate <=> 3-(Imidazol-4-yl)-2-oxopropyl phosphate + H2O (R03457, EC 4.2.1.19). Catalysed by imidazoleglycerol-phosphate dehydratase: hisB (H9L41_21315).
(7) 3-(Imidazol-4-yl)-2-oxopropyl phosphate <=> L-Histidinol phosphate. L-Histidinol phosphate + 2-Oxoglutarate <=> 3-(Imidazol-4-yl)-2-oxopropyl phosphate + L-Glutamate (R03243, EC 2.6.1.9). Catalysed by histidinol-phosphate aminotransferase: H9L41_08020, H9L41_21320.
(8) L-Histidinol phosphate <=> L-Histidinol. L-Histidinol phosphate + H2O <=> L-Histidinol + Orthophosphate (R03013, EC 3.1.3.15). Catalysed by histidinol-phosphatase: hisN (H9L41_09050).
(9) L-Histidinol <=> L-Histidinal. L-Histidinol + NAD+ <=> L-Histidinal + NADH + H+ (R03012, EC 1.1.1.23). Catalysed by histidinol dehydrogenase: hisD (H9L41_21325).
(10) L-Histidinal <=> L-Histidine. L-Histidinal + H2O + NAD+ <=> L-Histidine + NADH + H+ (R01163, EC 1.1.1.23). Catalysed by histidinol dehydrogenase: hisD.

[Valine/isoleucine biosynthesis, pyruvate => valine / 2-oxobutanoate => isoleucine (module M00019, partly present)]
(1) Pyruvate <=> (S)-2-Acetolactate. (S)-2-Acetolactate + CO2 <=> 2 Pyruvate (R00226, EC 2.2.1.6). Catalysed by acetolactate synthase I/II/III large subunit: ilvB (H9L41_21480); acetolactate synthase I/III small subunit: ilvN (H9L41_21485).
(2) (S)-2-Acetolactate <=> 3-Hydroxy-3-methyl-2-oxobutanoic acid (R05071, EC 1.1.1.86). Catalysed by ketol-acid reductoisomerase: ilvC (H9L41_21490).
(3) 3-Hydroxy-3-methyl-2-oxobutanoic acid => (R)-2,3-Dihydroxy-3-methylbutanoate. (R)-2,3-Dihydroxy-3-methylbutanoate + NADP+ <=> 3-Hydroxy-3-methyl-2-oxobutanoic acid + NADPH + H+ (R04440, EC 1.1.1.86). Catalysed by ketol-acid reductoisomerase: ilvC.
Alternative to steps 2-3: (S)-2-Acetolactate => (R)-2,3-Dihydroxy-3-methylbutanoate. (R)-2,3-Dihydroxy-3-methylbutanoate + NADP+ <=> (S)-2-Acetolactate + NADPH + H+ (R04439, EC 1.1.1.86). Catalysed by ketol-acid reductoisomerase: ilvC.
(4) (R)-2,3-Dihydroxy-3-methylbutanoate <=> 3-Methyl-2-oxobutanoic acid. Reaction R04441. No gene is listed for this step.
(5) 3-Methyl-2-oxobutanoic acid <=> L-Valine. L-Valine + 2-Oxoglutarate <=> 3-Methyl-2-oxobutanoic acid + L-Glutamate (R01214, EC 2.6.1.42). Catalysed by branched-chain amino acid aminotransferase: H9L41_07885.
(6) New starting compound: 2-Oxobutanoate <=> (S)-2-Aceto-2-hydroxybutanoate. Pyruvate + 2-Oxobutanoate <=> (S)-2-Aceto-2-hydroxybutanoate + CO2 (R08648, EC 2.2.1.6). Catalysed by acetolactate synthase I/II/III large subunit: ilvB; acetolactate synthase I/III small subunit: ilvN.
(7) (S)-2-Aceto-2-hydroxybutanoate <=> (R)-3-Hydroxy-3-methyl-2-oxopentanoate (R05069, EC 1.1.1.86). Catalysed by ketol-acid reductoisomerase: ilvC.
(8) (R)-3-Hydroxy-3-methyl-2-oxopentanoate => (R)-2,3-Dihydroxy-3-methylpentanoate. (R)-2,3-Dihydroxy-3-methylpentanoate + NADP+ <=> (R)-3-Hydroxy-3-methyl-2-oxopentanoate + NADPH + H+ (R05068, EC 1.1.1.86). Catalysed by ketol-acid reductoisomerase: ilvC.
(9) (R)-2,3-Dihydroxy-3-methylpentanoate <=> (S)-3-Methyl-2-oxopentanoic acid. Reaction R05070. No gene is listed for this step.
(10) (S)-3-Methyl-2-oxopentanoic acid <=> L-Isoleucine. L-Isoleucine + 2-Oxoglutarate <=> (S)-3-Methyl-2-oxopentanoic acid + L-Glutamate (R02199, EC 2.6.1.42). Catalysed by branched-chain amino acid aminotransferase: H9L41_07885.

[KDO2-lipid A biosynthesis, Raetz pathway, LpxL-LpxM type (module M00060, partly present)]
(1) UDP-N-acetyl-alpha-D-glucosamine <=> UDP-3-O-(3-hydroxytetradecanoyl)-N-acetylglucosamine. (3R)-3-Hydroxytetradecanoyl-[acyl-carrier protein] + UDP-N-acetyl-alpha-D-glucosamine <=> Acyl-carrier protein + UDP-3-O-(3-hydroxytetradecanoyl)-N-acetylglucosamine (R04567, EC 2.3.1.129). Catalysed by UDP-N-acetylglucosamine acyltransferase: lpxA (H9L41_08515).
(2) UDP-3-O-(3-hydroxytetradecanoyl)-N-acetylglucosamine <=> UDP-3-O-(3-hydroxytetradecanoyl)-D-glucosamine. UDP-3-O-(3-hydroxytetradecanoyl)-N-acetylglucosamine + H2O <=> UDP-3-O-(3-hydroxytetradecanoyl)-D-glucosamine + Acetate (R04587, EC 3.5.1.108). Catalysed by UDP-3-O-[3-hydroxymyristoyl] N-acetylglucosamine deacetylase: H9L41_22605.
(3) UDP-3-O-(3-hydroxytetradecanoyl)-D-glucosamine <=> UDP-2,3-bis(3-hydroxytetradecanoyl)glucosamine. UDP-3-O-(3-hydroxytetradecanoyl)-D-glucosamine + (3R)-3-Hydroxytetradecanoyl-[acyl-carrier protein] <=> UDP-2,3-bis(3-hydroxytetradecanoyl)glucosamine + Acyl-carrier protein (R04550, EC 2.3.1.191). Catalysed by UDP-3-O-[3-hydroxymyristoyl] glucosamine N-acyltransferase: lpxD (H9L41_08505).
(4) UDP-2,3-bis(3-hydroxytetradecanoyl)glucosamine <=> Lipid X. UDP-2,3-bis(3-hydroxytetradecanoyl)glucosamine + H2O <=> UMP + Lipid X (R04549, EC 3.6.1.54). Catalysed by UDP-2,3-diacylglucosamine hydrolase: H9L41_18730.
(5) UDP-2,3-bis(3-hydroxytetradecanoyl)glucosamine + Lipid X <=> Lipid A disaccharide. UDP-2,3-bis(3-hydroxytetradecanoyl)glucosamine + Lipid X <=> UDP + Lipid A disaccharide (R04606, EC 2.4.1.182). Catalysed by lipid-A-disaccharide synthase: lpxB (H9L41_08520).
(6) Lipid A disaccharide <=> 2,3,2'3'-Tetrakis(3-hydroxytetradecanoyl)-D-glucosaminyl-1,6-beta-D-glucosamine 1,4'-bisphosphate. ATP + Lipid A disaccharide <=> ADP + 2,3,2'3'-Tetrakis(3-hydroxytetradecanoyl)-D-glucosaminyl-1,6-beta-D-glucosamine 1,4'-bisphosphate (R04657, EC 2.7.1.130). Catalysed by tetraacyldisaccharide 4'-kinase: H9L41_18835.
(7) 2,3,2'3'-Tetrakis(3-hydroxytetradecanoyl)-D-glucosaminyl-1,6-beta-D-glucosamine 1,4'-bisphosphate <=> 3-Deoxy-D-manno-octulosonyl-lipid IV(A). 2,3,2'3'-Tetrakis(3-hydroxytetradecanoyl)-D-glucosaminyl-1,6-beta-D-glucosamine 1,4'-bisphosphate + CMP-3-deoxy-D-manno-octulosonate <=> 3-Deoxy-D-manno-octulosonyl-lipid IV(A) + CMP (R04658, EC 2.4.99.12). Catalysed by 3-deoxy-D-manno-octulosonic-acid transferase: waaA (H9L41_00715).
(8) 3-Deoxy-D-manno-octulosonyl-lipid IV(A) <=> KDO2-lipid IVA. 3-Deoxy-D-manno-octulosonyl-lipid IV(A) + CMP-3-deoxy-D-manno-octulosonate <=> KDO2-lipid IVA + CMP (R05074, EC 2.4.99.13). Catalysed by 3-deoxy-D-manno-octulosonic-acid transferase: waaA.
(9) KDO2-lipid IVA <=> Lauroyl-KDO2-lipid IV(A). Dodecanoyl-[acyl-carrier protein] + KDO2-lipid IVA <=> Lauroyl-KDO2-lipid IV(A) + Acyl-carrier protein (R05146, EC 2.3.1.241). Catalysed by Kdo2-lipid IVA lauroyltransferase/acyltransferase: H9L41_01375.
(10) Lauroyl-KDO2-lipid IV(A) <=> KDO2-lipid A. Reaction R05075. No gene is listed for this step.

[Heme biosynthesis, plants and bacteria, glutamate => heme (module M00121, partly present)]
(1) L-Glutamate <=> L-Glutamyl-tRNA(Glu). tRNA(Glu) + L-Glutamate + ATP <=> L-Glutamyl-tRNA(Glu) + Diphosphate + AMP (R05578, EC 6.1.1.17). Catalysed by glutamyl-tRNA synthetase: H9L41_05485.
(2) L-Glutamyl-tRNA(Glu) <=> (S)-4-Amino-5-oxopentanoate. Reaction R04109. No gene is listed for this step.
(3) (S)-4-Amino-5-oxopentanoate <=> 5-Aminolevulinate. 5-Aminolevulinate <=> (S)-4-Amino-5-oxopentanoate (R02272, EC 5.4.3.8). Catalysed by glutamate-1-semialdehyde 2,1-aminomutase: hemL (H9L41_22760).
(4) 5-Aminolevulinate <=> Porphobilinogen. 2 5-Aminolevulinate <=> Porphobilinogen + 2 H2O (R00036, EC 4.2.1.24). Catalysed by porphobilinogen synthase: hemB (H9L41_00565).
(5) Porphobilinogen <=> Hydroxymethylbilane. 4 Porphobilinogen + H2O <=> Hydroxymethylbilane + 4 Ammonia (R00084, EC 2.5.1.61). Catalysed by hydroxymethylbilane synthase: hemC (H9L41_01775).
(6) Hydroxymethylbilane <=> Uroporphyrinogen III. Reaction R03165. No gene is listed for this step.
(7) Uroporphyrinogen III <=> Coproporphyrinogen III. Uroporphyrinogen III <=> Coproporphyrinogen III + 4 CO2 (R03197, EC 4.1.1.37). Catalysed by uroporphyrinogen decarboxylase: H9L41_05955.
(8) Coproporphyrinogen III <=> Protoporphyrinogen IX. Coproporphyrinogen III + Oxygen <=> Protoporphyrinogen IX + 2 CO2 + 2 H2O (R03220, EC 1.3.3.3). Catalysed by coproporphyrinogen III oxidase: H9L41_20430. Alternatively: Coproporphyrinogen III + 2 S-Adenosyl-L-methionine <=> Protoporphyrinogen IX + 2 CO2 + 2 L-Methionine + 2 5'-Deoxyadenosine (R06895, EC 1.3.98.3). Catalysed by oxygen-independent coproporphyrinogen III oxidase: hemN (H9L41_12335), hemN (H9L41_14680).
(9) Protoporphyrinogen IX <=> Protoporphyrin. Protoporphyrinogen IX + 3 Acceptor <=> Protoporphyrin + 3 Reduced acceptor (R12605, EC 1.3.99.-). Catalysed by protoporphyrinogen IX oxidase: H9L41_22770.
(10) Protoporphyrin <=> Heme. Protoporphyrin + Fe2+ <=> Heme + 2 H+ (R00310, EC 4.98.1.1). Catalysed by protoporphyrin/coproporphyrin ferrochelatase: H9L41_20305.

[Riboflavin biosynthesis, plants and bacteria, GTP => riboflavin/FMN/FAD (module M00125, partly present)]
(1) GTP <=> 2,5-Diamino-6-(5-phospho-D-ribosylamino)pyrimidin-4(3H)-one. GTP + 4 H2O <=> Formate + 2,5-Diamino-6-(5-phospho-D-ribosylamino)pyrimidin-4(3H)-one + 2 Orthophosphate (R00425, EC 3.5.4.25). Catalysed by 3,4-dihydroxy 2-butanone 4-phosphate synthase / GTP cyclohydrolase II: H9L41_15420.
(2) 2,5-Diamino-6-(5-phospho-D-ribosylamino)pyrimidin-4(3H)-one <=> 5-Amino-6-(5'-phosphoribosylamino)uracil. 2,5-Diamino-6-(5-phospho-D-ribosylamino)pyrimidin-4(3H)-one + H2O <=> 5-Amino-6-(5'-phosphoribosylamino)uracil + Ammonia (R03459, EC 3.5.4.26). Catalysed by diaminohydroxyphosphoribosylaminopyrimidine deaminase / 5-amino-6-(5-phosphoribosylamino)uracil reductase: ribD (H9L41_15445).
(3) 5-Amino-6-(5'-phosphoribosylamino)uracil <=> 5-Amino-6-(5'-phospho-D-ribitylamino)uracil. 5-Amino-6-(5'-phospho-D-ribitylamino)uracil + NADP+ <=> 5-Amino-6-(5'-phosphoribosylamino)uracil + NADPH + H+ (R03458, EC 1.1.1.193). Catalysed by diaminohydroxyphosphoribosylaminopyrimidine deaminase / 5-amino-6-(5-phosphoribosylamino)uracil reductase: ribD.
(4) 5-Amino-6-(5'-phospho-D-ribitylamino)uracil <=> 5-Amino-6-(1-D-ribitylamino)uracil. Reaction R07280. No gene is listed for this step.
(5) New starting compound: D-Ribulose 5-phosphate <=> L-3,4-Dihydroxybutan-2-one 4-phosphate. D-Ribulose 5-phosphate <=> L-3,4-Dihydroxybutan-2-one 4-phosphate + Formate (R07281, EC 4.1.99.12). Catalysed by 3,4-dihydroxy 2-butanone 4-phosphate synthase: ribB (H9L41_24085); 3,4-dihydroxy 2-butanone 4-phosphate synthase / GTP cyclohydrolase II: H9L41_15420.
(6) 5-Amino-6-(1-D-ribitylamino)uracil + L-3,4-Dihydroxybutan-2-one 4-phosphate <=> 6,7-Dimethyl-8-(D-ribityl)lumazine. 5-Amino-6-(1-D-ribitylamino)uracil + L-3,4-Dihydroxybutan-2-one 4-phosphate <=> 6,7-Dimethyl-8-(D-ribityl)lumazine + 2 H2O + Orthophosphate (R04457, EC 2.5.1.78). Catalysed by 6,7-dimethyl-8-ribityllumazine synthase: H9L41_15405.
(7) 6,7-Dimethyl-8-(D-ribityl)lumazine <=> Riboflavin. 2 6,7-Dimethyl-8-(D-ribityl)lumazine <=> Riboflavin + 5-Amino-6-(1-D-ribitylamino)uracil (R00066, EC 2.5.1.9). Catalysed by riboflavin synthase: H9L41_15435.
(8) Riboflavin <=> FMN. ATP + Riboflavin <=> ADP + FMN (R00549, EC 2.7.1.26). Catalysed by riboflavin kinase / FMN adenylyltransferase: H9L41_10260.
(9) FMN <=> FAD. ATP + FMN <=> Diphosphate + FAD (R00161, EC 2.7.7.2). Catalysed by riboflavin kinase / FMN adenylyltransferase: H9L41_10260.

[Gluconeogenesis, oxaloacetate => fructose-6P (module M00003, partly present)]
(1) Oxaloacetate <=> Phosphoenolpyruvate. GTP + Oxaloacetate <=> GDP + Phosphoenolpyruvate + CO2 (R00431, EC 4.1.1.32). Catalysed by phosphoenolpyruvate carboxykinase (GTP): H9L41_18875. Alternatively: ITP + Oxaloacetate <=> IDP + Phosphoenolpyruvate + CO2 (R00726, EC 4.1.1.32). Catalysed by phosphoenolpyruvate carboxykinase (GTP): H9L41_18875.
(2) Phosphoenolpyruvate <=> 2-Phospho-D-glycerate. Reaction R00658 (eno), as in step 9 of module M00001.
(3) 2-Phospho-D-glycerate <=> 3-Phospho-D-glycerate. Reaction R01518 (H9L41_06665), as in step 8 of module M00001.
(4) 3-Phospho-D-glycerate <=> 3-Phospho-D-glyceroyl phosphate. Reaction R01512 (H9L41_23360), as in step 7 of module M00001.
(5) 3-Phospho-D-glyceroyl phosphate <=> D-Glyceraldehyde 3-phosphate. Reaction R01061 (gap), as in step 6 of module M00001.
(6) D-Glyceraldehyde 3-phosphate <=> Glycerone phosphate. Reaction R01015 (H9L41_04185, H9L41_07445), as in step 5 of module M00001.
(7) Glycerone phosphate + D-Glyceraldehyde 3-phosphate <=> D-Fructose 1,6-bisphosphate. Reaction R01068 (H9L41_23350), as in step 4 of module M00001.
(8) D-Fructose 1,6-bisphosphate <=> D-Fructose 6-phosphate. Reaction R00762. No gene is listed for this step.

[Pentose phosphate pathway (Pentose phosphate cycle) (module M00004, partly present)]
(1) beta-D-Glucose 6-phosphate <=> D-Glucono-1,5-lactone 6-phosphate. Reaction R02736 (zwf), as in step 1 of module M00008. Alternatively: beta-D-Glucose 6-phosphate + NAD+ <=> D-Glucono-1,5-lactone 6-phosphate + NADH + H+ (R10907, EC 1.1.1.363). Catalysed by glucose-6-phosphate 1-dehydrogenase: zwf.
(2) D-Glucono-1,5-lactone 6-phosphate <=> 6-Phospho-D-gluconate. Reaction R02035 (pgl), as in step 2 of module M00008.
(3) 6-Phospho-D-gluconate <=> D-Ribulose 5-phosphate. Reaction R01528 or R10221. No gene is listed for this step.
(4) D-Ribulose 5-phosphate <=> D-Xylulose 5-phosphate (R01529, EC 5.1.3.1). Catalysed by ribulose-phosphate 3-epimerase: rpe (H9L41_08405).
(5) From the product of step 3: D-Ribulose 5-phosphate <=> D-Ribose 5-phosphate. D-Ribose 5-phosphate <=> D-Ribulose 5-phosphate (R01056, EC 5.3.1.6). Catalysed by ribose 5-phosphate isomerase A: rpiA (H9L41_02800).
(6) D-Ribose 5-phosphate + D-Xylulose 5-phosphate <=> Sedoheptulose 7-phosphate + D-Glyceraldehyde 3-phosphate. Reaction R01641. No gene is listed for this step.
